SRR9222363.asm1 (Gibbons-Lab/2021_microbiome_course_data): Murein Recycling
Organism: an organism or community that the file does not name
17 reactions and 11 genes.
The model file names no subsystems; reactions are grouped by the subsystem or pathway that their identifiers have in BiGG, VMH, KEGG or MetaCyc, so a group may be only a fragment of its pathway.

1. D-alanine-D-alanine dipeptidase (ALAALAD), EC 3.4.13.22
   D-Alanyl-D-alanine + H2O → 2 D-Alanine  (cytosol)
   Genes: k141_36_5
   Rhea 20661, 20662; KEGG R07651; MetaNetX MNXR95675

2. L-alanyl-gamma-L-glutamate peptidase (LALGP), EC 3.4.13.18
   L-alanine-L-glutamate + H2O → L-Alanine + L-Glutamate  (cytosol)
   Genes: k141_139_102
   Rhea 29335, 29336; MetaNetX MNXR101011

3. Murein D,D-endopeptidase (murein5px4p) (periplasm) (MDDEP3pp)
   H2O + Two disacharide linked murein units, pentapeptide crosslinked tetrapeptide (A2pm->D-ala) (middle of chain) → Two linked disacharide pentapeptide and tetrapeptide murein units (uncrosslinked, middle of chain)  (periplasm)
   Genes: k141_56_53 or k141_67_21 or k141_89_90
   MetaNetX MNXR101436

4. Murein D,D-endopeptidase (murein4px4px4p) (periplasm) (MDDEP4pp)
   H2O + Three disacharide linked murein units (tetrapeptide crosslinked tetrapeptide (A2pm->D-ala) & tetrapeptide corsslinked tetrapeptide (A2pm->D-ala)) (middle of chain) → Three disacharide linked murein units (tetrapeptide crosslinked tetrapeptide (A2pm->D-ala), one uncrosslinked tetrapaptide) (middle of chain)  (periplasm)
   Genes: k141_56_53 or k141_67_21 or k141_89_90
   MetaNetX MNXR143211

5. Murein lytic transglycosylase (murein4px4p4p) (periplasm) (MLTGY4pp)
   Three disacharide linked murein units (tetrapeptide crosslinked tetrapeptide (A2pm->D-ala), one uncrosslinked tetrapaptide) (middle of chain) → N-Acetyl-D-glucosamine(anhydrous)N-Acetylmuramyl-tetrapeptide + Two disacharide linked murein units, tetrapeptide corsslinked tetrapeptide (A2pm->D-ala) (middle of chain)  (periplasm)
   Genes: k141_89_172
   MetaNetX MNXR143248

6. N-Acetyl-D-glucosamine(anhydrous)N-Acetylmuramyl-tetrapeptide amidase (periplasm) (AGM4PApp)
   N-Acetyl-D-glucosamine(anhydrous)N-Acetylmuramyl-tetrapeptide + H2O → L-alanine-D-glutamate-meso-2,6-diaminoheptanedioate-D-alanine + N-Acetyl-D-glucosamine(anhydrous)N-Acetylmuramic acid  (periplasm)
   Genes: k141_86_105
   MetaNetX MNXR95546

7. Tetrapeptide L,D-carboxypeptidase (periplasm) (4PCPpp)
   L-alanine-D-glutamate-meso-2,6-diaminoheptanedioate-D-alanine + H2O → L-alanine-D-glutamate-meso-2,6-diaminoheptanedioate + D-Alanine  (periplasm)
   Genes: k141_89_90
   MetaNetX MNXR95049

8. Tripeptide (LalaDgluMdap) transport via ABC system (periplasm) (3PEPTabcpp)
   L-alanine-D-glutamate-meso-2,6-diaminoheptanedioate [periplasm] + ATP [cytosol] + H2O [cytosol] → L-alanine-D-glutamate-meso-2,6-diaminoheptanedioate [cytosol] + ADP [cytosol] + H+ [cytosol] + Phosphate [cytosol]
   MetaNetX MNXR94970

9. UDP-N-acetylmuramate:L-alanyl-gamma-D-glutamyl-meso-diaminopimelate ligase (UM3PL)
   L-alanine-D-glutamate-meso-2,6-diaminoheptanedioate + ATP + UDP-N-acetylmuramate → ADP + H+ + Phosphate + UDP-N-acetylmuramoyl-L-alanyl-D-gamma-glutamyl-meso-2,6-diaminopimelate  (cytosol)
   Genes: k141_138_49
   MetaNetX MNXR143440

10. N-Acetyl-D-glucosamine(anhydrous)N-Acetylmuramyl-tetrapeptide L,D-carboxypeptidase (periplasmic) (AGM4PCPpp)
   N-Acetyl-D-glucosamine(anhydrous)N-Acetylmuramyl-tetrapeptide + H2O → D-Alanine + N-Acetyl-D-glucosamine(anhydrous)N-Acetylmuramyl-tripeptide  (periplasm)
   Genes: k141_89_90
   MetaNetX MNXR95547

11. N-Acetyl-D-glucosamine(anhydrous)N-Acetylmuramyl-tripeptide amidase (periplasm) (AGM3PApp)
   N-Acetyl-D-glucosamine(anhydrous)N-Acetylmuramyl-tripeptide + H2O → L-alanine-D-glutamate-meso-2,6-diaminoheptanedioate + N-Acetyl-D-glucosamine(anhydrous)N-Acetylmuramic acid  (periplasm)
   Genes: k141_86_105
   MetaNetX MNXR95543

12. Murein D,D-endopeptidase (murein4px4p) (periplasm) (MDDEP1pp)
   H2O + Two disacharide linked murein units, tetrapeptide corsslinked tetrapeptide (A2pm->D-ala) (middle of chain) → Two linked disacharide tetrapeptide murein units (uncrosslinked, middle of chain)  (periplasm)
   Genes: k141_56_53 or k141_67_21 or k141_89_90
   MetaNetX MNXR143210

13. Murein lytic transglycosylase (murein4p4p) (periplasm) (MLTGY1pp)
   Two linked disacharide tetrapeptide murein units (uncrosslinked, middle of chain) → 2 N-Acetyl-D-glucosamine(anhydrous)N-Acetylmuramyl-tetrapeptide  (periplasm)
   Genes: k141_89_172
   MetaNetX MNXR143245

14. Murein L,D-endopeptidase (murein3px3p) (periplasm) (MLDEP1pp)
   H2O + Two disacharide linked murein units, tripeptide crosslinked tripeptide (A2pm->A2pm) (middle of chain) → Two linked disacharide tripeptide murein units (uncrosslinked, middle of chain)  (periplasm)
   Genes: k141_138_97 or k141_139_24 or k141_8_128
   MetaNetX MNXR143242

15. Murein lytic transglycosylase (murein3p3p) (periplasm) (MLTGY3pp)
   Two linked disacharide tripeptide murein units (uncrosslinked, middle of chain) → 2 N-Acetyl-D-glucosamine(anhydrous)N-Acetylmuramyl-tripeptide  (periplasm)
   Genes: k141_89_172
   MetaNetX MNXR143247

16. Murein L,D-endopeptidase (murein5px3p) (periplasm) (MLDEP2pp)
   H2O + Two disacharide linked murein units, pentapeptide corsslinked tripeptide (A2pm->A2pm) (middle of chain) → Two linked disacharide pentapeptide and tripeptide murein units (uncrosslinked, middle of chain)  (periplasm)
   Genes: k141_138_97 or k141_139_24 or k141_8_128
   MetaNetX MNXR143243

17. Murein lytic transglycosylase (murein4p3p) (periplasm) (MLTGY2pp)
   Two linked disacharide tetrapeptide and tripeptide murein units (uncrosslinked, middle of chain) → N-Acetyl-D-glucosamine(anhydrous)N-Acetylmuramyl-tripeptide + N-Acetyl-D-glucosamine(anhydrous)N-Acetylmuramyl-tetrapeptide  (periplasm)
   Genes: k141_89_172
   MetaNetX MNXR143246

Genes: k141_89_90, k141_86_105, k141_36_5, k141_139_102, k141_56_53, k141_67_21, k141_138_97, k141_139_24, k141_8_128, k141_89_172, k141_138_49